Skeletal Muscle ['T3(81385)'] (ACabbia/tissueModels-distance): Ubiquinone Biosynthesis
Organism: an organism or community that the file does not name
14 reactions and 4 genes.
The model file names no subsystems; reactions are grouped by the subsystem or pathway that their identifiers have in BiGG, VMH, KEGG or MetaCyc, so a group may be only a fragment of its pathway.

1. 3-(4-hydroxyphenyl-)lactate formation, EC 1.1.1.222, 1.1.1.237
   3-(4-hydroxyphenyl)pyruvate + proton + NADH(2-) → 3-(4-hydroxyphenyl)lactate + NAD(1-)  (mitochondrion)

2. 4-hydroxycinnamate formation, EC 4.2.1.-
   3-(4-hydroxyphenyl)lactate → trans-4-coumarate + water  (mitochondrion)

3. p-coumaroyl-CoA formation, EC 6.2.1.12
   trans-4-coumarate + ATP(4-) + coenzyme A(4-) → AMP(2-) + 4-coumaroyl-CoA(4-) + diphosphate(3-)  (mitochondrion)

4. 4-hydroxybenzoyl-CoA formation
   coenzyme A(4-) + 4-coumaroyl-CoA(4-) + water + NAD(1-) → 4-hydroxybenoyl-CoA + acetyl-CoA(4-) + proton + NADH(2-)  (mitochondrion)

5. 4-hydroxybenzoate formation, EC 3.1.2.23
   4-hydroxybenoyl-CoA + water → 4-hydroxybenzoate + coenzyme A(4-) + proton  (mitochondrion)

6. Hydroxybenzoate Decaprenyltransferase, EC 2.5.1.39
   4-hydroxybenzoate + all trans Decaprenyl diphosphate → 4-hydroxy-3-all-trans-decaprenylbenzoic acid + diphosphate(3-)  (mitochondrion)
   Genes: HGNC:25223

7. Hydroxylation of 3-Decaprenyl-4-hydroxybenzoate (NADH)
   4-hydroxy-3-all-trans-decaprenylbenzoic acid + proton + NADH(2-) + dioxygen → 3-decaprenyl-4,5-dihydroxybenzoic acid + water + NAD(1-)  (mitochondrion)

8. dihydroxydecaprenylbenzoate methyltransferase
   3-decaprenyl-4,5-dihydroxybenzoic acid + S-adenosyl-L-methionine → 3-decaprenyl-4-hydroxy-5-methoxybenzoic acid + S-adenosyl-L-homocysteine + proton  (mitochondrion)
   Genes: HGNC:18175

9. 3-Decaprenyl-4-hydroxy-5-methoxybenzoate  decarboxylation, EC 4.1.1
   3-decaprenyl-4-hydroxy-5-methoxybenzoic acid + proton → 2-decaprenyl-6-methoxyphenol + carbon dioxide  (mitochondrion)

10. Ubiquinone biosynthesis monooxgenase COQ6
   2-decaprenyl-6-methoxyphenol + dioxygen → 2-decaprenyl-6-methoxy-1,4-benzoquinone + water  (mitochondrion)
   Genes: HGNC:20233

11. Ubiquinone biosynthesis methyltransferase COQ5
   2-decaprenyl-6-methoxy-1,4-benzoquinone + S-adenosyl-L-methionine → 2-decaprenyl-6-methoxy-3-methyl-1,4-benzoquinone + S-adenosyl-L-homocysteine + proton  (mitochondrion)

12. Ubiquinone biosynthesis COQ7
   2-decaprenyl-6-methoxy-3-methyl-1,4-benzoquinone + proton + NADPH(4-) + dioxygen → 2-decaprenyl-5-hydroxy-6-methoxy-3-methyl-1,4-benzoquinone + water + NADP(3-)  (mitochondrion)
   Genes: HGNC:2244

13. methyltransferase COQ3
   2-decaprenyl-5-hydroxy-6-methoxy-3-methyl-1,4-benzoquinone + S-adenosyl-L-methionine → S-adenosyl-L-homocysteine + proton + coenzyme Q10  (mitochondrion)
   Genes: HGNC:18175

14. Hydroxylation of 3-Decaprenyl-4-hydroxybenzoate (NADPH)
   4-hydroxy-3-all-trans-decaprenylbenzoic acid + proton + NADPH(4-) + dioxygen → 3-decaprenyl-4,5-dihydroxybenzoic acid + water + NADP(3-)  (mitochondrion)

Genes: HGNC:18175, HGNC:20233, HGNC:2244, HGNC:25223